PRPP synthesis in an organism or community that the file does not name
Subsystem of Model Exported from COBRA Toolbox (emilpaulitz/PCM), a genome-scale metabolic model of an organism or community that the file does not name. It holds 4 reactions and 4 genes.

1. R5P diphosphokinase, EC 2.7.6.1
   Adenosine 5-triphosphate + D-Ribose 5-phosphate + 0.0332708 prot_G00415 => Adenosine 5-monophosphate + H+, proton + 5-Phosphoribosyl 1-pyrophosphate  (chloroplast)
   Genes: ATSus_1_1G19580

2. R5P diphosphokinase, EC 2.7.6.1
   Adenosine 5-triphosphate + D-Ribose 5-phosphate + 0.0322428 prot_G00104 => Adenosine 5-monophosphate + H+, proton + 5-Phosphoribosyl 1-pyrophosphate  (chloroplast)
   Genes: ATSus_1_1G38950

3. R5P diphosphokinase, EC 2.7.6.1
   Adenosine 5-triphosphate + D-Ribose 5-phosphate + 0.0325179 prot_G00538 => Adenosine 5-monophosphate + H+, proton + 5-Phosphoribosyl 1-pyrophosphate  (chloroplast)
   Genes: ATSus_1_2G34420

4. R5P diphosphokinase, EC 2.7.6.1
   Adenosine 5-triphosphate + D-Ribose 5-phosphate + 0.0317078 prot_G00650 => Adenosine 5-monophosphate + H+, proton + 5-Phosphoribosyl 1-pyrophosphate  (chloroplast)
   Genes: ATSus_1_2G43450

Genes: ATSus_1_1G19580, ATSus_1_1G38950, ATSus_1_2G34420, ATSus_1_2G43450